AGORA2 Staphylococcus aureus subsp aureus CM05: Tetrahydrobiopterin metabolism
Organism: Staphylococcus aureus subsp aureus CM05
3 reactions and 2 genes.

reaction | equation | compartment | EC | gene rule | PMID
6, 7-Dihydropteridine Reductase | 6,7-dihydrobiopterin + H+ + NADH => NAD+ + 5,6,7,8-tetrahydrobiopterin | cytosol | 1.5.1.34 | HMPREF1384_RS15510 | -
GTP Cyclohydrolase I | GTP + H2O => 7,8-dihydroneopterin 3-triphosphate(4-) + Formate + H+ | cytosol | 3.5.4.16 | 1134842.3.1167_2.peg | -
NADPH:6, 7-Dihydropteridine Oxidoreductase Ec:1.5.1.34 | 6,7-dihydrobiopterin + H+ + NADPH => NADP+ + 5,6,7,8-tetrahydrobiopterin | cytosol | - | HMPREF1384_RS15510 | -

Genes: HMPREF1384_RS15510, 1134842.3.1167_2.peg